Energy Production and Conversion in an organism or community that the file does not name
Subsystem of SRR9222398.asm1 (Gibbons-Lab/2021_microbiome_course_data), a genome-scale metabolic model of an organism or community that the file does not name. It holds 5 reactions and 3 genes.
The model file names no subsystems; reactions are grouped by the subsystem or pathway that their identifiers have in BiGG, VMH, KEGG or MetaCyc, so a group may be only a fragment of its pathway.

1. Salicin 6-phosphate glucohydrolase (6PHBG2)
   H2O + Salicin 6-phosphate ⇌ 2-(Hydroxymethyl)phenol + Beta D glucose 6 phosphate  (cytosol)
   Genes: k141_38_10

2. Glyceraldehyde-3-phosphate dehydrogenase (GAPD_1)
   Glyceraldehyde 3-phosphate + NAD+ + Phosphate → 3-Phospho-D-glyceroyl phosphate + NADH + H+  (cytosol)
   Genes: k141_74_4

3. Malate dehydrogenase (menaquinone 7 as acceptor) (MDH3_1)
   L-Malate + Menaquinone 7 → Menaquinol 7 + Oxaloacetate  (cytosol)

4. Phosphofructokinase (s7p) (PFK_4)
   ATP + Sedoheptulose 7-phosphate → ADP + Sedoheptulose 1,7-bisphosphate + H+  (cytosol)
   Genes: k141_151_36

5. D-ribulokinase (reversible) (RBK_Dr_1)
   ATP + D-Ribulose → ADP + D-Ribulose 5-phosphate + H+  (cytosol)

Genes: k141_38_10, k141_74_4, k141_151_36